Terpenoid backbone biosynthesis in Acidithiobacillus caldus (strain SM-1)
Subsystem of Path2Models BMID000000141168, a genome-scale metabolic model of Acidithiobacillus caldus (strain SM-1). It holds 16 reactions and 18 genes.
The model assigns no subsystems; reactions are grouped by the KEGG pathway of their KEGG reaction, so a group may be only a fragment of its pathway. Arrows are two-way because the pipeline did not curate directions.

- H(+) + pyruvate + D-glyceraldehyde 3-phosphate ⇌ CO(2) + 1-deoxy-D-xylulose 5-phosphate(2-) in the intracellular. 1-Deoxy-D-xylulose-5-phosphate pyruvate-lyase (carboxylating) (EC 2.2.1.7), encoded by dxs [Atc_2156] or MetaCyc_GJBS_2189_MONOMER.
- H(+) + NADPH + 1-deoxy-D-xylulose 5-phosphate(2-) ⇌ 2-C-methyl-D-erythritol 4-phosphate(2-) + NADP(+) in the intracellular. 1-Deoxy-D-xylulose-5-phosphate isomeroreductase (EC 1.1.1.267), encoded by ispC [Atc_0847] or MetaCyc_GJBS_861_MONOMER.
- H(+) + diphosphate(3-) + 4-CDP-2-C-methyl-D-erythritol(2-) ⇌ H(+) + 2-C-methyl-D-erythritol 4-phosphate(2-) + CTP(3-) in the intracellular. CTP: 2-C-Methyl-D-erythritol 4-phosphate cytidylyltransferase (EC 2.7.7.60), encoded by ispD [Atc_2485] or MetaCyc_GJBS_2527_MONOMER.
- Dimethylallyl diphosphate + H2O + NADP(+) ⇌ H(+) + NADPH + 1-hydroxy-2-methyl-2-(E)-butenyl 4-diphosphate in the intracellular. dimethyallyl diphosphate:NADP+ oxidoreductase (EC 1.17.1.2), encoded by ispH [Atc_0067] or MetaCyc_GJBS_67_MONOMER.
- H(+) + 2-C-methyl-D-erythritol 2,4-cyclic diphosphate(2-) + 2 reduced ferredoxin ⇌ 2 oxidized ferredoxin + H2O + 1-hydroxy-2-methyl-2-(E)-butenyl 4-diphosphate in the intracellular. (E)-4-hydroxy-3-methylbut-2-en-1-yl-diphosphate:oxidized ferredoxin oxidoreductase (hydrating) (EC 1.17.7.1), encoded by ispG [Atc_1369] or MetaCyc_GJBS_1391_MONOMER.
- Dimethylallyl diphosphate + H2O + NAD(+) ⇌ H(+) + NADH(2-) + 1-hydroxy-2-methyl-2-(E)-butenyl 4-diphosphate in the intracellular. R08210 (EC 1.17.1.2), encoded by ispH [Atc_0067].
- H2O + NADP(+) + Isopentenyl diphosphate ⇌ H(+) + NADPH + 1-hydroxy-2-methyl-2-(E)-butenyl 4-diphosphate in the intracellular. isopentenyl-diphosphate:NAD(P)+ oxidoreductase (EC 1.17.1.2), encoded by ispH [Atc_0067] or MetaCyc_GJBS_67_MONOMER.
- H2O + NAD(+) + Isopentenyl diphosphate ⇌ H(+) + NADH(2-) + 1-hydroxy-2-methyl-2-(E)-butenyl 4-diphosphate in the intracellular. isopentenyl-diphosphate:NAD+ oxidoreductase (EC 1.17.1.2), encoded by ispH [Atc_0067].
- H(+) + Geranylgeranyl diphosphate + 3 NADPH ⇌ 3 NADP(+) + Phytyl diphosphate in the intracellular. geranylgeranyl reductase (EC 1.3.1.83), encoded by MetaCyc_GJBS_2377_MONOMER.
- H(+) + 4-CDP-2-C-methyl-D-erythritol 2-phosphate + ADP ⇌ 4-CDP-2-C-methyl-D-erythritol(2-) + ATP in the intracellular. ATP:4-(Cytidine 5'-diphospho)-2-C-methyl-D-erythritol 2-phosphotransferase (EC 2.7.1.148), encoded by ispE [Atc_0461] or MetaCyc_GJBS_465_MONOMER.
- 4-CDP-2-C-methyl-D-erythritol 2-phosphate ⇌ 2-C-methyl-D-erythritol 2,4-cyclic diphosphate(2-) + CMP in the intracellular. 2-Phospho-4-(cytidine 5'-diphospho)-2-C-methyl-D-erythritol CMP-lyase (cyclizing) (EC 4.6.1.12), encoded by ispF [Atc_2484] or MetaCyc_GJBS_2526_MONOMER.
- Dimethylallyl diphosphate ⇌ Isopentenyl diphosphate in the intracellular. Isopentenyl-diphosphate delta3-delta2-isomerase (EC 5.3.3.2), no gene assigned.
- Dimethylallyl diphosphate + Isopentenyl diphosphate ⇌ Geranyl diphosphate + diphosphate(3-) in the intracellular. GPPSYN-RXN (EC 2.5.1.1, 2.5.1.10, 2.5.1.29), encoded by ATC_RS10790 [Atc_2157].
- Geranyl diphosphate + Isopentenyl diphosphate ⇌ diphosphate(3-) + Farnesyl diphosphate in the intracellular. Geranyl-diphosphate:isopentenyl-diphosphate geranyltrans-transferase (EC 2.5.1.1, 2.5.1.10, 2.5.1.29), encoded by ATC_RS10790 [Atc_2157].
- Farnesyl diphosphate + 8 Isopentenyl diphosphate ⇌ 8 diphosphate(3-) + Undecaprenyl diphosphate in the intracellular. (2E,6E)-farnesyl-diphosphate:isopentenyl-diphosphate cistransferase (adding 8 isopentenyl units) (EC 2.5.1.31), encoded by uppS [Atc_0845].
- Farnesyl diphosphate + 5 Isopentenyl diphosphate ⇌ 5 diphosphate(3-) + all-trans-Octaprenyl diphosphate in the intracellular. (2E,6E)-farnesyl-diphosphate:isopentenyl-diphosphate farnesyltranstransferase (adding 5 isopentenyl units) (EC 2.5.1.90), encoded by ATC_RS03275 [Atc_0663].

Genes: dxs, MetaCyc_GJBS_2189_MONOMER, ispC, MetaCyc_GJBS_861_MONOMER, ispD, MetaCyc_GJBS_2527_MONOMER, ispE, MetaCyc_GJBS_465_MONOMER, ispF, MetaCyc_GJBS_2526_MONOMER, ispG, MetaCyc_GJBS_1391_MONOMER, ispH, MetaCyc_GJBS_67_MONOMER, ATC_RS10790, uppS, ATC_RS03275, MetaCyc_GJBS_2377_MONOMER